One subsystem of Generic genome-scale metabolic model of Homo sapiens (vttresearch/Comp2GPR), a genome-scale metabolic model of Homo sapiens: 1737 reactions and 322 genes (part 8 of 10).
The model file names no subsystems; reactions are grouped by the subsystem or pathway that their identifiers have in BiGG, VMH, KEGG or MetaCyc, so a group may be only a fragment of its pathway.

1098. transport of tyrosine and valine (cytosol to extracellular)
   tyrosine [cytosol] + valine [extracellular] ⇌ tyrosine [extracellular] + valine [cytosol]
   Genes: SLC7A5
   Evidence: PMID 14770309, 14770310

1099. transport of serine and tyrosine (cytosol to extracellular)
   Na+ [extracellular] + serine [cytosol] + tyrosine [extracellular] → Na+ [cytosol] + serine [extracellular] + tyrosine [cytosol]
   Genes: SLC7A6
   Evidence: PMID 14770309, 14770310

1100. transport of serine and tryptophan (cytosol to extracellular)
   Na+ [extracellular] + serine [extracellular] + tryptophan [cytosol] → Na+ [cytosol] + serine [cytosol] + tryptophan [extracellular]
   Genes: SLC7A6 or SLC7A5
   Evidence: PMID 14770309, 14770310

1101. transport of serine and tryptophan (cytosol to extracellular)
   Na+ [extracellular] + serine [cytosol] + tryptophan [extracellular] → Na+ [cytosol] + serine [extracellular] + tryptophan [cytosol]
   Genes: SLC7A5
   Evidence: PMID 14770309, 14770310

1102. transport of serine and tyrosine (cytosol to extracellular)
   Na+ [extracellular] + serine [extracellular] + tyrosine [cytosol] → Na+ [cytosol] + serine [cytosol] + tyrosine [extracellular]
   Genes: SLC7A5
   Evidence: PMID 14770309, 14770310

1103. transport of tryptophan and tyrosine (cytosol to extracellular)
   Na+ [extracellular] + tryptophan [cytosol] + tyrosine [extracellular] → Na+ [cytosol] + tryptophan [extracellular] + tyrosine [cytosol]
   Evidence: PMID 14770309, 14770310

1104. transport of tryptophan and tyrosine (cytosol to extracellular)
   Na+ [extracellular] + tryptophan [extracellular] + tyrosine [cytosol] → Na+ [cytosol] + tryptophan [cytosol] + tyrosine [extracellular]
   Genes: SLC7A5
   Evidence: PMID 14770309, 14770310

1105. transport of tryptophan and valine (cytosol to extracellular)
   Na+ [extracellular] + tryptophan [cytosol] + valine [extracellular] → Na+ [cytosol] + tryptophan [extracellular] + valine [cytosol]
   Evidence: PMID 14770309, 14770310

1106. transport of tryptophan and valine (cytosol to extracellular)
   Na+ [extracellular] + tryptophan [extracellular] + valine [cytosol] → Na+ [cytosol] + tryptophan [cytosol] + valine [extracellular]
   Genes: SLC7A5
   Evidence: PMID 14770309, 14770310

1107. transport of threonine and valine (cytosol to extracellular)
   Na+ [extracellular] + threonine [cytosol] + valine [extracellular] → Na+ [cytosol] + threonine [extracellular] + valine [cytosol]
   Evidence: PMID 14770309, 14770310

1108. transport of serine and valine (cytosol to extracellular)
   Na+ [extracellular] + serine [extracellular] + valine [cytosol] → Na+ [cytosol] + serine [cytosol] + valine [extracellular]
   Genes: SLC7A5
   Evidence: PMID 14770309, 14770310

1109. transport of homoserine and valine (cytosol to extracellular)
   homoserine [cytosol] + Na+ [extracellular] + valine [extracellular] → homoserine [extracellular] + Na+ [cytosol] + valine [cytosol]
   Evidence: PMID 14770309, 14770310

1110. transport of methionine and valine (cytosol to extracellular)
   methionine [extracellular] + Na+ [extracellular] + valine [cytosol] → methionine [cytosol] + Na+ [cytosol] + valine [extracellular]
   Genes: SLC7A5
   Evidence: PMID 14770309, 14770310

1111. transport of chloride and valine (cytosol to extracellular)
   chloride [extracellular] + 2 Na+ [extracellular] + valine [extracellular] → chloride [cytosol] + 2 Na+ [cytosol] + valine [cytosol]
   Genes: SLC6A14

1112. transport of tyrosine and valine (cytosol to extracellular)
   Na+ [extracellular] + tyrosine [extracellular] + valine [cytosol] → Na+ [cytosol] + tyrosine [cytosol] + valine [extracellular]
   Evidence: PMID 14770309, 14770310

1113. transport of serine (cytosol to extracellular)
   H+ [extracellular] + serine [extracellular] → H+ [cytosol] + serine [cytosol]
   Genes: SLC36A1 or SLC36A3 or SLC36A2
   Evidence: PMID 12748860

1114. transport of chloride and serine (cytosol to extracellular)
   chloride [extracellular] + 2 Na+ [extracellular] + serine [extracellular] → chloride [cytosol] + 2 Na+ [cytosol] + serine [cytosol]
   Genes: SLC6A14

1115. transport of citrulline and threonine (cytosol to extracellular)
   citrulline [extracellular] + threonine [cytosol] → citrulline [cytosol] + threonine [extracellular]
   Genes: SLC7A9 and SLC7A6 and SLC3A1
   Evidence: PMID 14770309, 14770310

1116. transport of citrulline and homoserine (cytosol to extracellular)
   citrulline [extracellular] + homoserine [cytosol] → citrulline [cytosol] + homoserine [extracellular]
   Genes: SLC7A9 and SLC7A6 and SLC3A1
   Evidence: PMID 14770309, 14770310

1117. transport of citrulline and isoleucine (cytosol to extracellular)
   citrulline [extracellular] + isoleucine [cytosol] → citrulline [cytosol] + isoleucine [extracellular]
   Genes: SLC7A9 and SLC7A6 and SLC3A1
   Evidence: PMID 14770309, 14770310

1118. transport of chloride and isoleucine (cytosol to extracellular)
   chloride [extracellular] + isoleucine [extracellular] + 2 Na+ [extracellular] → chloride [cytosol] + isoleucine [cytosol] + 2 Na+ [cytosol]
   Genes: SLC6A14

1119. transport of chloride and lysine (cytosol to extracellular)
   chloride [extracellular] + lysine [extracellular] + 2 Na+ [extracellular] → chloride [cytosol] + lysine [cytosol] + 2 Na+ [cytosol]
   Genes: SLC6A14

1120. transport of chloride and methionine (cytosol to extracellular)
   chloride [extracellular] + methionine [extracellular] + 2 Na+ [extracellular] → chloride [cytosol] + methionine [cytosol] + 2 Na+ [cytosol]
   Genes: SLC6A14

1121. transport of chloride and leucine (cytosol to extracellular)
   chloride [extracellular] + leucine [extracellular] + 2 Na+ [extracellular] → chloride [cytosol] + leucine [cytosol] + 2 Na+ [cytosol]
   Genes: SLC6A14

1122. transport of glycine (cytosol to extracellular)
   glycine [extracellular] + H+ [cytosol] + Na+ [extracellular] → glycine [cytosol] + H+ [extracellular] + Na+ [cytosol]
   Genes: SLC38A5

1123. transport of chloride and glycine (cytosol to extracellular)
   chloride [extracellular] + glycine [extracellular] + Na+ [extracellular] → chloride [cytosol] + glycine [cytosol] + Na+ [cytosol]
   Genes: SLC6A5 or SLC6A9

1124. transport of chloride and cysteine (cytosol to extracellular)
   chloride [extracellular] + cysteine [extracellular] + 2 Na+ [extracellular] → chloride [cytosol] + cysteine [cytosol] + 2 Na+ [cytosol]
   Genes: SLC6A14

1125. transport of alanine and chloride (cytosol to extracellular)
   alanine [extracellular] + chloride [extracellular] + 2 Na+ [extracellular] → alanine [cytosol] + chloride [cytosol] + 2 Na+ [cytosol]
   Genes: SLC6A14

1126. transport of alanine (cytosol to extracellular)
   alanine [extracellular] + H+ [cytosol] + Na+ [extracellular] → alanine [cytosol] + H+ [extracellular] + Na+ [cytosol]
   Genes: SLC38A5

1127. transport of asparagine (cytosol to lysosome)
   asparagine [lysosome] → asparagine [cytosol]
   Genes: SLC36A1
   Evidence: PMID 11452978

1128. transport of aspartate (cytosol to lysosome)
   aspartate [lysosome] → aspartate [cytosol]
   Genes: SLC36A1

1129. transport of aspartate (cytosol to extracellular)
   aspartate [cytosol] → aspartate [extracellular]

1130. transport of cysteine (cytosol to lysosome)
   cysteine [lysosome] → cysteine [cytosol]
   Evidence: PMID 911815

1131. transport of glutamine (cytosol to lysosome)
   glutamine [lysosome] → glutamine [cytosol]
   Genes: SLC36A1
   Evidence: PMID 11311135, 11742806, 15280038, 16785209, 9829974

1132. transport of histidine (cytosol to lysosome)
   histidine [lysosome] → histidine [cytosol]
   Genes: SLC36A1
   Evidence: PMID 14770310, 11004451, 15465786, 16082501, 17466261, 7718542, 10049700, 10072483, 10391915, 10574970, 11311135, 11389679, 11557028, 11564694, 11742812, 11827462, 12117417, 12824232, 14574404, 7690540, 9751058, 9759917, 12883891, 16288981, 1904693, 4424190, 6432599, 9868191

1133. transport of leucine (cytosol to lysosome)
   leucine [lysosome] → leucine [cytosol]
   Genes: SLC36A1
   Evidence: PMID 911815, 12930836, 16288981

1134. transport of lysine (cytosol to lysosome)
   lysine [lysosome] → lysine [cytosol]
   Genes: SLC36A1
   Evidence: PMID 17466261, 7718542, 10049700, 10072483, 10391915, 10574970, 11004451, 11311135, 11389679, 11557028, 11564694, 11742812, 11827462, 12117417, 12824232, 14574404, 14770310, 7690540, 9751058, 9759917, 12883891, 16288981, 1904693, 4424190, 6432599, 9868191, 15465786, 16082501

1135. transport of methionine (cytosol to lysosome)
   methionine [lysosome] → methionine [cytosol]
   Evidence: PMID 12930836, 16288981, 911815, 10049700, 10574970, 11389679, 11557028, 11564694, 12824232, 14574404

1136. transport of phenylalanine (cytosol to lysosome)
   phenylalanine [lysosome] → phenylalanine [cytosol]
   Genes: SLC36A1
   Evidence: PMID 10049700, 10574970, 11389679, 11557028, 11564694, 12824232, 14574404

1137. transport of serine (cytosol to lysosome)
   serine [lysosome] → serine [cytosol]
   Genes: SLC36A1
   Evidence: PMID 11004451, 911815

1138. transport of tryptophan (cytosol to lysosome)
   tryptophan [lysosome] → tryptophan [cytosol]
   Genes: SLC36A1

1139. transport of tyrosine (cytosol to lysosome)
   tyrosine [lysosome] → tyrosine [cytosol]
   Genes: OCA2
   Evidence: PMID 12930836, 16288981, 911815, 10049700, 10574970, 11389679, 11557028, 11564694, 12824232, 14574404

1140. transport of valine (cytosol to lysosome)
   valine [lysosome] → valine [cytosol]
   Genes: SLC36A1

1141. transport of isoleucine (cytosol to lysosome)
   isoleucine [lysosome] → isoleucine [cytosol]
   Genes: SLC36A1
   Evidence: PMID 11004451, 11078698, 11311135, 11742806, 16785209, 911815

1142. transport of threonine (cytosol to lysosome)
   threonine [lysosome] → threonine [cytosol]
   Evidence: PMID 911815

1143. transport of albumin (cytosol to extracellular)
   albumin [cytosol] ⇌ albumin [extracellular]
   Evidence: PMID 15843442, 2396980, 3578517, 9160046

1144. transport of albumin (extracellular to lysosome)
   albumin [extracellular] → albumin [lysosome]
   Evidence: PMID 15843442, 2396980, 3578517, 9160046

1145. transport of antichymotrypsin (cytosol to extracellular)
   antichymotrypsin [cytosol] ⇌ antichymotrypsin [extracellular]

1146. transport of antichymotrypsin (extracellular to lysosome)
   antichymotrypsin [extracellular] → antichymotrypsin [lysosome]

1147. transport of antitrypsin (cytosol to extracellular)
   antitrypsin [cytosol] ⇌ antitrypsin [extracellular]
   Evidence: PMID 12023832, 15843442, 2396980, 3578517, 7544533, 9160046

1148. transport of antitrypsin (extracellular to lysosome)
   antitrypsin [extracellular] → antitrypsin [lysosome]
   Evidence: PMID 12023832, 15843442, 2396980, 3578517, 7544533, 9160046

1149. transport of apoB100 (cytosol to endoplasmic reticulum)
   apoB100 [cytosol] → apoB100 [endoplasmic reticulum]
   Evidence: PMID 12006608

1150. transport of apoA1 (cytosol to endoplasmic reticulum)
   apoA1 [cytosol] → apoA1 [endoplasmic reticulum]
   Evidence: PMID 12006608

1151. transport of apoA1 (cytosol to extracellular)
   apoA1 [cytosol] ⇌ apoA1 [extracellular]
   Evidence: PMID 15976321, 16680030

1152. transport of apoA1 (extracellular to lysosome)
   apoA1 [extracellular] → apoA1 [lysosome]
   Evidence: PMID 12006608

1153. transport of apoC1 (cytosol to endoplasmic reticulum)
   apoC1 [cytosol] → apoC1 [endoplasmic reticulum]
   Evidence: PMID 12006608

1154. transport of apoC2 (cytosol to endoplasmic reticulum)
   apoC2 [cytosol] → apoC2 [endoplasmic reticulum]
   Evidence: PMID 12006608

1155. transport of apoC3 (cytosol to endoplasmic reticulum)
   apoC3 [cytosol] → apoC3 [endoplasmic reticulum]
   Evidence: PMID 12006608

1156. transport of apoE (cytosol to endoplasmic reticulum)
   apoE [cytosol] → apoE [endoplasmic reticulum]
   Evidence: PMID 12006608

1157. transport of fibrinogen (cytosol to extracellular)
   fibrinogen [cytosol] ⇌ fibrinogen [extracellular]
   Evidence: PMID 10766195, 11460506, 18676163, 2695254

1158. transport of fibrinogen (extracellular to lysosome)
   fibrinogen [extracellular] → fibrinogen [lysosome]
   Evidence: PMID 10766195, 11460506, 18676163, 2695254

1159. transport of haptoglobin (cytosol to extracellular)
   haptoglobin [cytosol] ⇌ haptoglobin [extracellular]

1160. transport of haptoglobin (extracellular to lysosome)
   haptoglobin [extracellular] → haptoglobin [lysosome]

1161. transport of plasminogen (cytosol to extracellular)
   plasminogen [cytosol] ⇌ plasminogen [extracellular]

1162. transport of plasminogen (extracellular to lysosome)
   plasminogen [extracellular] → plasminogen [lysosome]

1163. transport of prothrombin (cytosol to extracellular)
   prothrombin [cytosol] ⇌ prothrombin [extracellular]

1164. transport of prothrombin (extracellular to lysosome)
   prothrombin [extracellular] → prothrombin [lysosome]

1165. transport of [apotransferin] (cytosol to extracellular)
   MAM00186c [cytosol] ⇌ MAM00186e [extracellular]

1166. transport of [apotransferin] (extracellular to lysosome)
   MAM00186e [extracellular] → MAM00186l [lysosome]

1167. transport of mitoApo-[ACP] (cytosol to mitochondria)
   mitoApo-[ACP] [cytosol] → mitoApo-[ACP] [mitochondria]

1168. transport of mitothioredoxin (cytosol to mitochondria)
   mitothioredoxin [cytosol] → mitothioredoxin [mitochondria]

1169. transport of STAR (cytosol to mitochondria)
   STAR [mitochondria] → STAR [cytosol]

1170. transport of STAR (cytosol to lysosome)
   STAR [cytosol] → STAR [lysosome]

1171. transport of GM2A (cytosol to lysosome)
   GM2A [cytosol] → GM2A [lysosome]

1172. transport of apocytochrome-C (cytosol to mitochondria)
   apocytochrome-C [cytosol] ⇌ apocytochrome-C [mitochondria]

1173. transport of apocytochrome-C (cytosol to lysosome)
   apocytochrome-C [cytosol] → apocytochrome-C [lysosome]

1174. transport of LPL (cytosol to lysosome)
   LPL [cytosol] → LPL [lysosome]

1175. transport of LPL (cytosol to extracellular)
   LPL [cytosol] ⇌ LPL [extracellular]

1176. transport of HDL remnant (extracellular to lysosome)
   HDL remnant [extracellular] → HDL remnant [lysosome]

1177. transport of HDL (extracellular to endoplasmic reticulum)
   HDL [endoplasmic reticulum] → HDL [extracellular]

1178. transport of LDL remnant (extracellular to lysosome)
   LDL remnant [extracellular] → LDL remnant [lysosome]

1179. transport of LDL (extracellular to endoplasmic reticulum)
   LDL [endoplasmic reticulum] → LDL [extracellular]

1180. transport of VLDL remnant (extracellular to lysosome)
   VLDL remnant [extracellular] → VLDL remnant [lysosome]
   Genes: LDLR

1181. transport of VLDL (extracellular to endoplasmic reticulum)
   VLDL [endoplasmic reticulum] → VLDL [extracellular]

1182. transport of chylomicron remnant (extracellular to lysosome)
   chylomicron remnant [extracellular] → chylomicron remnant [lysosome]
   Genes: LDLR

1183. transport of TAG-LD pool (lysosome to endoplasmic reticulum)
   TAG-LD pool [lysosome] → TAG-LD pool [endoplasmic reticulum]
   Evidence: PMID 10856719

1184. transport of SM pool (lysosome to endoplasmic reticulum)
   SM pool [lysosome] → SM pool [endoplasmic reticulum]

1185. transport of PI pool (lysosome to endoplasmic reticulum)
   PI pool [lysosome] → PI pool [endoplasmic reticulum]

1186. transport of PC-LD pool (lysosome to endoplasmic reticulum)
   PC-LD pool [lysosome] → PC-LD pool [endoplasmic reticulum]

1187. transport of PE-LD pool (lysosome to endoplasmic reticulum)
   PE-LD pool [lysosome] → PE-LD pool [endoplasmic reticulum]

1188. transport of PS-LD pool (lysosome to endoplasmic reticulum)
   PS-LD pool [lysosome] → PS-LD pool [endoplasmic reticulum]

1189. transport of 2-lysolecithin pool (lysosome to endoplasmic reticulum)
   2-lysolecithin pool [lysosome] → 2-lysolecithin pool [endoplasmic reticulum]

1190. transport of ATP (cytosol to extracellular)
   ATP [cytosol] ⇌ ATP [extracellular]
   Evidence: PMID 10913128, 11147574, 11557556, 12269403, 14613890, 15210701, 15958381, 17124168, 179827, 18697206, 3031070, 3244197, 9305892

1191. transport of dTMP (cytosol to mitochondria)
   dTMP [cytosol] ⇌ dTMP [mitochondria]
   Evidence: PMID 17124168

1192. transport of glutamate (cytosol to extracellular)
   glutamate [extracellular] + Na+ [extracellular] → glutamate [cytosol] + Na+ [cytosol]
   Genes: SLC1A3 or SLC1A6 or SLC1A1 or SLC1A2 or SLC1A7
   Evidence: PMID 10823827

1193. transport of 2-oxobutyrate (cytosol to mitochondria)
   2-oxobutyrate [mitochondria] + H+ [inner mitochondria] → 2-oxobutyrate [cytosol] + H+ [mitochondria]
   Genes: SLC16A8 or SLC16A6 or SLC16A7 or SLC16A3 or SLC16A1 or SLC16A4 or SLC16A5
   Evidence: PMID 17603022, 6240978, 7876265

1194. transport of CDP-choline (cytosol to endoplasmic reticulum)
   CDP-choline [cytosol] ⇌ CDP-choline [endoplasmic reticulum]

1195. transport of propanoyl-CoA (cytosol to mitochondria)
   propanoyl-CoA [cytosol] ⇌ propanoyl-CoA [mitochondria]

1196. transport of propanoyl-CoA (cytosol to peroxisome)
   propanoyl-CoA [cytosol] ⇌ propanoyl-CoA [peroxisome]

1197. transport of sn-glycerol-3-phosphate (cytosol to peroxisome)
   sn-glycerol-3-phosphate [cytosol] ⇌ sn-glycerol-3-phosphate [peroxisome]
   Evidence: PMID 17045662

1198. transport of PPi (cytosol to nucleus)
   PPi [cytosol] ⇌ PPi [nucleus]

1199. transport of K+ (cytosol to extracellular)
   K+ [cytosol] → K+ [extracellular]
   Genes: (ABCC8 and KCNJ8) or (ABCC9 and KCNJ8) or (ABCC8 and KCNJ11) or (ABCC9 and KCNJ11)

1200. transport of taurolithocholate (cytosol to extracellular)
   2 Na+ [extracellular] + taurolithocholate [extracellular] → 2 Na+ [cytosol] + taurolithocholate [cytosol]
   Genes: SLC10A1 or SLC10A2
   Evidence: PMID 11076396, 11819755, 17404808, 6384004

1201. transport of glycolithocholate (cytosol to extracellular)
   glycolithocholate [extracellular] + 2 Na+ [extracellular] → glycolithocholate [cytosol] + 2 Na+ [cytosol]
   Genes: SLC10A1 or SLC10A2
   Evidence: PMID 11076396, 11819755, 17404808, 6384004

1202. transport of tauroursodeoxycholate (cytosol to extracellular)
   2 Na+ [extracellular] + tauroursodeoxycholate [extracellular] → 2 Na+ [cytosol] + tauroursodeoxycholate [cytosol]
   Genes: SLC10A1 or SLC10A2
   Evidence: PMID 11076396, 11819755, 17404808, 6384004

1203. transport of glycoursodeoxycholate (cytosol to extracellular)
   glycoursodeoxycholate [extracellular] + 2 Na+ [extracellular] → glycoursodeoxycholate [cytosol] + 2 Na+ [cytosol]
   Genes: SLC10A1 or SLC10A2
   Evidence: PMID 11076396, 11819755, 17404808, 6384004

1204. transport of sulfochenodeoxycholate (cytosol to extracellular)
   2 Na+ [extracellular] + sulfochenodeoxycholate [extracellular] → 2 Na+ [cytosol] + sulfochenodeoxycholate [cytosol]
   Genes: SLC10A1 or SLC10A2
   Evidence: PMID 11076396, 11819755, 17404808, 6384004

1205. transport of bilirubin (cytosol to extracellular)
   bilirubin [extracellular] → bilirubin [cytosol]
   Evidence: PMID 12883891, 12856180, 11023036, 1554704, 18021224, 4553030, 793184, 8725559, 8781017, 12739169

1206. transport of glutathionyl-leukotriene C4 (cytosol to extracellular)
   ATP [cytosol] + glutathionyl-leukotriene C4 [cytosol] + H2O [cytosol] → ADP [cytosol] + glutathionyl-leukotriene C4 [extracellular] + H+ [cytosol] + Pi [cytosol]
   Genes: ABCC5

1207. transport of chloride and taurine (cytosol to extracellular)
   chloride [extracellular] + 2 Na+ [extracellular] + taurine [extracellular] → chloride [cytosol] + 2 Na+ [cytosol] + taurine [cytosol]
   Genes: SLC6A6
   Evidence: PMID 12719981

1208. transport of taurine (cytosol to peroxisome)
   taurine [cytosol] ⇌ taurine [peroxisome]
   Genes: SLC6A6

1209. transport of citrate (cytosol to extracellular)
   citrate [extracellular] + H+ [extracellular] → citrate [cytosol] + H+ [cytosol]

1210. transport of citrate (cytosol to extracellular)
   citrate [extracellular] + Na+ [extracellular] → citrate [cytosol] + Na+ [cytosol]
   Genes: SLC13A2 or SLC13A5

1211. transport of citrate (cytosol to extracellular)
   citrate [extracellular] + 3 Na+ [extracellular] → citrate [cytosol] + 3 Na+ [cytosol]
   Genes: SLC13A3
   Evidence: PMID 12739168, 12915942

1212. transport of Na+ and Pi (cytosol to extracellular)
   Na+ [extracellular] + Pi [extracellular] → Na+ [cytosol] + Pi [cytosol]
   Genes: SLC17A1
   Evidence: PMID 12811560

1213. transport of chloride (cytosol to extracellular)
   chloride [extracellular] → chloride [cytosol]
   Genes: SLC26A7 or SLC26A9
   Evidence: PMID 12811560

1214. transport of prostaglandin E2 (cytosol to extracellular)
   prostaglandin E2 [extracellular] → prostaglandin E2 [cytosol]
   Genes: SLC22A2 or SLC22A3 or SLCO2A1 or SLC22A1 or SLCO3A1
   Evidence: PMID 12883891, 12856180, 11023036, 1554704, 18021224, 4553030, 793184, 8725559, 8781017, 12739169

1215. transport of prostaglandin F2alpha (cytosol to extracellular)
   prostaglandin F2alpha [extracellular] → prostaglandin F2alpha [cytosol]
   Genes: SLC22A2 or SLCO2A1 or SLC22A1
   Evidence: PMID 12883891, 12856180, 11023036, 1554704, 18021224, 4553030, 793184, 8725559, 8781017, 12739169

1216. transport of estrone 3-sulfate (cytosol to extracellular)
   estrone 3-sulfate [extracellular] → estrone 3-sulfate [cytosol]
   Genes: SLCO2B1
   Evidence: PMID 12883891, 12856180, 11023036, 1554704, 18021224, 4553030, 793184, 8725559, 8781017, 12739169

1217. transport of dehydroepiandrosterone sulfate (cytosol to extracellular)
   dehydroepiandrosterone sulfate [extracellular] → dehydroepiandrosterone sulfate [cytosol]
   Genes: ABCC11 or SLCO2B1
   Evidence: PMID 12883891, 12856180, 11023036, 1554704, 18021224, 4553030, 793184, 8725559, 8781017, 12739169

1218. transport of prostaglandin D2 (cytosol to extracellular)
   prostaglandin D2 [extracellular] → prostaglandin D2 [cytosol]
   Genes: SLCO2A1
   Evidence: PMID 12883891, 12856180, 11023036, 1554704, 18021224, 4553030, 793184, 8725559, 8781017, 12739169

1219. transport of prostaglandin E1 (cytosol to extracellular)
   prostaglandin E1 [extracellular] → prostaglandin E1 [cytosol]
   Genes: SLCO2A1 or SLCO3A1
   Evidence: PMID 12883891, 12856180, 11023036, 1554704, 18021224, 4553030, 793184, 8725559, 8781017, 12739169

1220. transport of ascorbate (cytosol to extracellular)
   ascorbate [extracellular] + 2 Na+ [extracellular] → ascorbate [cytosol] + 2 Na+ [cytosol]
   Genes: SLC23A2 or SLC23A1
   Evidence: PMID 12845532

1221. transport of deoxyuridine (cytosol to extracellular)
   deoxyuridine [extracellular] + Na+ [extracellular] → deoxyuridine [cytosol] + Na+ [cytosol]
   Genes: SLC28A2 or SLC28A1 or SLC28A3
   Evidence: PMID 12856181, 10772724

1222. transport of deoxyinosine (cytosol to extracellular)
   deoxyinosine [extracellular] + Na+ [extracellular] → deoxyinosine [cytosol] + Na+ [cytosol]
   Genes: SLC28A2 or SLC28A3
   Evidence: PMID 12856181, 10772724

1223. transport of deoxyguanosine (cytosol to extracellular)
   deoxyguanosine [extracellular] + 2 Na+ [extracellular] → deoxyguanosine [cytosol] + 2 Na+ [cytosol]
   Genes: SLC28A3
   Evidence: PMID 12856181

1224. transport of deoxyuridine (cytosol to extracellular)
   deoxyuridine [extracellular] + 2 Na+ [extracellular] → deoxyuridine [cytosol] + 2 Na+ [cytosol]
   Genes: SLC28A3
   Evidence: PMID 12856181

1225. transport of deoxyadenosine (cytosol to extracellular)
   deoxyadenosine [extracellular] + 2 Na+ [extracellular] → deoxyadenosine [cytosol] + 2 Na+ [cytosol]
   Genes: SLC28A3
   Evidence: PMID 12856181

1226. transport of deoxycytidine (cytosol to extracellular)
   deoxycytidine [extracellular] + 2 Na+ [extracellular] → deoxycytidine [cytosol] + 2 Na+ [cytosol]
   Genes: SLC28A3
   Evidence: PMID 12856181

1227. transport of deoxyinosine (cytosol to extracellular)
   deoxyinosine [extracellular] + 2 Na+ [extracellular] → deoxyinosine [cytosol] + 2 Na+ [cytosol]
   Genes: SLC28A3
   Evidence: PMID 12856181

1228. transport of glucose-6-phosphate (cytosol to endoplasmic reticulum)
   glucose-6-phosphate [cytosol] + Pi [endoplasmic reticulum] → glucose-6-phosphate [endoplasmic reticulum] + Pi [cytosol]
   Genes: SLC37A4
   Evidence: PMID 12811562

1229. transport of Na+ and Pi (cytosol to endoplasmic reticulum)
   Na+ [cytosol] + Pi [cytosol] ⇌ Na+ [endoplasmic reticulum] + Pi [endoplasmic reticulum]
   Evidence: PMID 17466261

1230. transport of Pi and PPi (cytosol to endoplasmic reticulum)
   Pi [endoplasmic reticulum] + PPi [cytosol] ⇌ Pi [cytosol] + PPi [endoplasmic reticulum]
   Evidence: PMID 8691743

1231. protein N6-(dihydrolipoyl)lysine:NAD+ oxidoreductase, EC 1.8.1.4
   [protein]-N6-(lipoyl)lysine [mitochondria] + H+ [mitochondria] + NADH [mitochondria] ⇌ [protein]-N6-(dihydrolipoyl)lysine [cytosol] + NAD+ [mitochondria]
   Genes: DLD

1232. transport of alpha-tocotrienol (cytosol to endoplasmic reticulum)
   alpha-tocotrienol [cytosol] ⇌ alpha-tocotrienol [endoplasmic reticulum]

1233. transport of 13-carboxy-alpha-tocotrienol (cytosol to endoplasmic reticulum)
   13-carboxy-alpha-tocotrienol [endoplasmic reticulum] → 13-carboxy-alpha-tocotrienol [cytosol]

1234. transport of 13-carboxy-alpha-tocotrienol (cytosol to mitochondria)
   13-carboxy-alpha-tocotrienol [cytosol] → 13-carboxy-alpha-tocotrienol [mitochondria]

1235. transport of 3-carboxy-alpha-chromanol (cytosol to mitochondria)
   3-carboxy-alpha-chromanol [cytosol] ⇌ 3-carboxy-alpha-chromanol [mitochondria]

1236. transport of gamma-tocotrienol (cytosol to extracellular)
   gamma-tocotrienol [extracellular] → gamma-tocotrienol [cytosol]

1237. transport of gamma-tocotrienol (cytosol to endoplasmic reticulum)
   gamma-tocotrienol [cytosol] ⇌ gamma-tocotrienol [endoplasmic reticulum]

1238. transport of 13-carboxy-gamma-tocotrienol (cytosol to endoplasmic reticulum)
   13-carboxy-gamma-tocotrienol [endoplasmic reticulum] → 13-carboxy-gamma-tocotrienol [cytosol]

1239. transport of 13-carboxy-gamma-tocotrienol (cytosol to mitochondria)
   13-carboxy-gamma-tocotrienol [cytosol] → 13-carboxy-gamma-tocotrienol [mitochondria]

1240. transport of gamma-carboxyethyl-hydroxychroman (cytosol to mitochondria)
   gamma-carboxyethyl-hydroxychroman [mitochondria] → gamma-carboxyethyl-hydroxychroman [cytosol]

1241. transport of 5-carboxy-gamma-chromanol (cytosol to mitochondria)
   5-carboxy-gamma-chromanol [mitochondria] + H+ [mitochondria] → 5-carboxy-gamma-chromanol [cytosol] + H+ [cytosol]

1242. transport of gamma-tocopherol (cytosol to extracellular)
   gamma-tocopherol [cytosol] ⇌ gamma-tocopherol [extracellular]

1243. transport of gamma-tocopherol (cytosol to endoplasmic reticulum)
   gamma-tocopherol [cytosol] ⇌ gamma-tocopherol [endoplasmic reticulum]

1244. transport of 13-carboxy-gamma-tocopherol (cytosol to endoplasmic reticulum)
   13-carboxy-gamma-tocopherol [cytosol] ⇌ 13-carboxy-gamma-tocopherol [endoplasmic reticulum]

1245. transport of 13-carboxy-gamma-tocopherol (cytosol to mitochondria)
   13-carboxy-gamma-tocopherol [cytosol] → 13-carboxy-gamma-tocopherol [mitochondria]

1246. transport of alpha-tocopherol (cytosol to endoplasmic reticulum)
   alpha-tocopherol [cytosol] ⇌ alpha-tocopherol [endoplasmic reticulum]

1247. transport of 13-carboxy-alpha-tocopherol (cytosol to endoplasmic reticulum)
   13-carboxy-alpha-tocopherol [endoplasmic reticulum] → 13-carboxy-alpha-tocopherol [cytosol]

1248. transport of 13-carboxy-alpha-tocopherol (cytosol to mitochondria)
   13-carboxy-alpha-tocopherol [cytosol] → 13-carboxy-alpha-tocopherol [mitochondria]

1249. NADH:ubiquinone oxidoreductase (alpha-tocopheryl quinone), EC 7.1.1.2
   alpha-tocopheryl quinone [cytosol] + 5 H+ [mitochondria] + NADH [mitochondria] → alpha-tocopheryl hydroquinone [cytosol] + 4 H+ [inner mitochondria] + NAD+ [mitochondria]
   Genes: NDUFAB1 and NDUFS1 and NDUFB4 and NDUFB2 and NDUFB7 and NDUFC1 and NDUFS8 and NDUFS7 and NDUFB3 and NDUFA8 and NDUFA1 and NDUFA5 and NDUFA10 and NDUFA2 and NDUFB5 and NDUFA9 and NDUFB10 and NDUFS6 and NDUFB11 and NDUFB9 and NDUFC2 and NDUFS2 and NDUFV3 and NDUFS4 and NDUFB6 and NDUFB8 and NDUFV1 and NDUFS5 and NDUFA3 and NDUFA11 and NDUFV2 and NDUFB1 and NDUFA12 and NDUFA6 and NDUFA13 and COXFA4 and MT-ND6 and MT-ND2 and MT-ND5 and MT-ND3 and MT-ND4 and MT-ND1 and MT-ND4L and NDUFS3 and NDUFA7
   Evidence: PMID 16569397

1250. transport of riboflavin (cytosol to extracellular)
   riboflavin [cytosol] ⇌ riboflavin [extracellular]

1251. transport of FAD (cytosol to extracellular)
   FAD [cytosol] ⇌ FAD [extracellular]
   Genes: MTREX or PHPT1 or MTMR2 or PLPP3
   Evidence: PMID 14977409, 17466261

1252. transport of FAD and FADH2 (cytosol to mitochondria)
   FAD [mitochondria] + FADH2 [cytosol] ⇌ FAD [cytosol] + FADH2 [mitochondria]

1253. transport of thiocyanate (cytosol to extracellular)
   thiocyanate [cytosol] ⇌ thiocyanate [extracellular]

1254. transport of chloride (cytosol to extracellular)
   chloride [extracellular] + Na+ [extracellular] → chloride [cytosol] + Na+ [cytosol]
   Genes: SLC12A3

1255. transport of chloride (cytosol to extracellular)
   chloride [extracellular] + HCO3- [cytosol] → chloride [cytosol] + HCO3- [extracellular]
   Genes: SLC4A1 or SLC26A4 or SLC26A3 or SLC4A9 or SLC4A3 or SLC4A2

1256. transport of chloride (cytosol to extracellular)
   2 chloride [extracellular] + Na+ [extracellular] + NH4+ [extracellular] → 2 chloride [cytosol] + Na+ [cytosol] + NH4+ [cytosol]
   Genes: SLC12A2 or SLC12A1

1257. transport of chloride (cytosol to extracellular)
   chloride [extracellular] + NH4+ [extracellular] → chloride [cytosol] + NH4+ [cytosol]
   Genes: SLC12A7 or SLC12A4 or SLC12A6

1258. transport of chloride (cytosol to extracellular)
   2 chloride [extracellular] + HCO3- [cytosol] → 2 chloride [cytosol] + HCO3- [extracellular]
   Genes: SLC4A8 or SLC4A10 or SLC26A6

1259. transport of chloride and hydroxide (cytosol to extracellular)
   2 chloride [extracellular] + hydroxide [cytosol] → 2 chloride [cytosol] + hydroxide [extracellular]
   Genes: SLC26A6

1260. transport of chloride (cytosol to extracellular)
   chloride [extracellular] + 2 HCO3- [cytosol] → chloride [cytosol] + 2 HCO3- [extracellular]
   Genes: SLC26A8 or SLC26A7 or SLC26A2 or SLC26A9

1261. transport of PI pool (cytosol to Golgi apparatus)
   PI pool [cytosol] ⇌ PI pool [Golgi apparatus]

1262. transport of ATP (cytosol to Golgi apparatus)
   ATP [cytosol] ⇌ ATP [Golgi apparatus]
   Genes: ARCN1 or COPE or COPG2 or COPG1

1263. transport of lignocericyl-CoA from cytosol to peroxisome
   ATP [cytosol] + H2O [cytosol] + tetracosanoyl-CoA [cytosol] → ADP [cytosol] + H+ [cytosol] + Pi [cytosol] + tetracosanoyl-CoA [peroxisome]
   Genes: ABCD1 and ABCD2
   Evidence: PMID 17039367, 11248239, 18854420

1264. transport of thioredoxin (cytosol to nucleus)
   thioredoxin [cytosol] ⇌ thioredoxin [nucleus]

1265. transport of thioredoxin (cytosol to mitochondria)
   H+ [inner mitochondria] + thioredoxin [cytosol] → H+ [mitochondria] + thioredoxin [mitochondria]

1266. transport of oxidized thioredoxin (cytosol to nucleus)
   oxidized thioredoxin [cytosol] ⇌ oxidized thioredoxin [nucleus]

1267. transport of oxidized thioredoxin (cytosol to mitochondria)
   H+ [inner mitochondria] + oxidized thioredoxin [cytosol] → H+ [mitochondria] + oxidized thioredoxin [mitochondria]

1268. transport of retinol (cytosol to extracellular)
   retinol [extracellular] → retinol [cytosol]
   Genes: (RBP1 and STRA6 and RBP4) or (RBP2 and STRA6 and RBP4)

1269. transport of retinol (cytosol to endoplasmic reticulum)
   retinol [cytosol] ⇌ retinol [endoplasmic reticulum]

1270. Transport of Beta Alanine by Pat1 in Renal And Intestinal Cells
   beta-alanine [extracellular] + H+ [extracellular] → beta-alanine [cytosol] + H+ [cytosol]
   Genes: SLC36A1
   Evidence: PMID 17123464, 18400692, 11390972, 15345686, 18195088

1271. Transport of L-Carnosine by Hpt3 Or Hpt4 Peptide Transporter
   carnosine [lysosome] → carnosine [cytosol]
   Genes: SLC15A3 or SLC15A4
   Evidence: PMID 16289537, 12905028, 17681807

1272. transport of 4-hydroxybenzoate (cytosol to mitochondria)
   4-hydroxybenzoate [cytosol] ⇌ 4-hydroxybenzoate [mitochondria]

1273. Transport of Folate
   folate [extracellular] + H+ [extracellular] → folate [cytosol] + H+ [cytosol]
   Genes: SLC46A1
   Evidence: PMID 19762432
   Note: https://doi.org/10.1258/000456306775141713 chapter 17, page 353

1274. transport of all-trans-decaprenyl-diphosphate (cytosol to mitochondria)
   all-trans-decaprenyl-diphosphate [cytosol] ⇌ all-trans-decaprenyl-diphosphate [mitochondria]

1275. transport of spermine (cytosol to peroxisome)
   spermine [cytosol] ⇌ spermine [peroxisome]

1276. transport of spermidine (cytosol to peroxisome)
   spermidine [cytosol] ⇌ spermidine [peroxisome]

1277. transport of iodide (cytosol to extracellular)
   iodide [extracellular] + Na+ [extracellular] → iodide [cytosol] + Na+ [cytosol]
   Genes: SLC5A5

1278. transport of iodide (cytosol to endoplasmic reticulum)
   iodide [cytosol] ⇌ iodide [endoplasmic reticulum]

1279. Transport of L-Histidine by Hpt3 Or Hpt4 Peptide Transporters
   H+ [lysosome] + histidine [lysosome] → H+ [cytosol] + histidine [cytosol]
   Genes: SLC15A3 or SLC15A4
   Evidence: PMID 16289537, 12905028, 17681807

1280. transport of benzo[a]pyrene (cytosol to extracellular)
   benzo[a]pyrene [extracellular] → benzo[a]pyrene [cytosol]

1281. transport of naphthalene (cytosol to extracellular)
   naphthalene [extracellular] → naphthalene [cytosol]

1282. transport of aflatoxin B1 (cytosol to extracellular)
   aflatoxin B1 [extracellular] → aflatoxin B1 [cytosol]

1283. transport of trichloroethene (cytosol to extracellular)
   trichloroethene [extracellular] → trichloroethene [cytosol]

1284. transport of bromobenzene (cytosol to extracellular)
   bromobenzene [extracellular] → bromobenzene [cytosol]

1285. transport of 7,12-dimethylbenz[a]anthracene (cytosol to extracellular)
   7,12-dimethylbenz[a]anthracene [extracellular] → 7,12-dimethylbenz[a]anthracene [cytosol]

1286. transport of 4-(n-nitrosomethylamino)-1-(3-pyridyl)... (cytosol to extracellular)
   4-(n-nitrosomethylamino)-1-(3-pyridyl)-1-butanone [extracellular] → 4-(n-nitrosomethylamino)-1-(3-pyridyl)-1-butanone [cytosol]

1287. transport of 1-nitronaphthalene (cytosol to extracellular)
   1-nitronaphthalene [extracellular] → 1-nitronaphthalene [cytosol]

1288. transport of 1,1-dichloroethylene (cytosol to extracellular)
   1,1-dichloroethylene [extracellular] → 1,1-dichloroethylene [cytosol]

1289. transport of 1,2-dibromoethane (cytosol to extracellular)
   1,2-dibromoethane [extracellular] → 1,2-dibromoethane [cytosol]

1290. Transport of Phosphatidylcholine
   PC-LD pool [cytosol] → PC-LD pool [extracellular]
   Note: https://books.google.se/books/about/Advanced_Nutrition_and_Human_Metabolism.html?id=6CBrPX8oIX8C Sareen S. Gropper, jack L. Smith, James L. Groff (2009) Wadaworth cengage learning, Advanced nutrition and human metabolism, 5th edition, page 142-148.

1291. transport of G00032 (extracellular to Golgi apparatus)
   G00032 [Golgi apparatus] → G00032 [extracellular]

1292. transport of palmitoyl-CoA
   2 palmitoyl-CoA [cytosol] ⇌ 2 palmitoyl-CoA [endoplasmic reticulum]
   Genes: FABP1
   Evidence: PMID 9555061, 18511927, 9054409, 9082452, 19019918
   Note: https://doi.org/doi:10.7282/T3VX0GPX

1293. transport of [protein]-L-serine (lysosome to endoplasmic reticulum)
   [protein]-L-serine [lysosome] ⇌ [protein]-L-serine [endoplasmic reticulum]

1294. transport of G00006 (cytosol to endoplasmic reticulum)
   G00006 [cytosol] → G00006 [endoplasmic reticulum]

1295. transport of [protein]-L-asparagine (cytosol to lysosome)
   [protein]-L-asparagine [cytosol] ⇌ [protein]-L-asparagine [lysosome]

1296. transport of G00022 (extracellular to Golgi apparatus)
   G00022 [Golgi apparatus] → G00022 [extracellular]

1297. transport of [protein]-L-serine (cytosol to Golgi apparatus)
   [protein]-L-serine [cytosol] ⇌ [protein]-L-serine [Golgi apparatus]

1298. transport of UDP-N-acetylglucosamine (cytosol to Golgi apparatus)
   UDP-N-acetylglucosamine [cytosol] → UDP-N-acetylglucosamine [Golgi apparatus]

1299. transport of sialyl-Tn antigen (cytosol to Golgi apparatus)
   sialyl-Tn antigen [Golgi apparatus] → sialyl-Tn antigen [cytosol]

1300. transport of 1-organyl-2-lyso-sn-glycero-3... (cytosol to extracellular)
   1-organyl-2-lyso-sn-glycero-3-phosphocholine [cytosol] ⇌ 1-organyl-2-lyso-sn-glycero-3-phosphocholine [extracellular]

1301. transport of D-alanine (cytosol to extracellular)
   D-alanine [extracellular] + H+ [extracellular] → D-alanine [cytosol] + H+ [cytosol]
   Genes: SLC36A1

1302. transport of apoC-lys (cytosol to extracellular)
   apoC-lys [cytosol] ⇌ apoC-lys [extracellular]

1303. transport of AMP (cytosol to lysosome)
   AMP [cytosol] ⇌ AMP [lysosome]

1304. transport of AMP (cytosol to nucleus)
   AMP [cytosol] ⇌ AMP [nucleus]

1305. transport of CMP (cytosol to lysosome)
   CMP [cytosol] ⇌ CMP [lysosome]

1306. transport of dTMP (cytosol to lysosome)
   dTMP [cytosol] ⇌ dTMP [lysosome]

1307. transport of GDP and H+ (cytosol to Golgi apparatus)
   GDP [cytosol] + H+ [cytosol] ⇌ GDP [Golgi apparatus] + H+ [Golgi apparatus]
   Genes: KPNA6 or XPO7 or XPO6

1308. transport of succinyl-CoA (cytosol to mitochondria)
   H+ [inner mitochondria] + succinyl-CoA [cytosol] → H+ [mitochondria] + succinyl-CoA [mitochondria]
   Genes: DBI

Subsystem: Transport